One subsystem of Pseudomonas_aeruginosa_SPT18_SEED_model (liaochen1988/Source_code_for_Pseudomonas_Metabolomics_Paper), a genome-scale metabolic model of Pseudomonas aeruginosa: 7 reactions and 8 genes.
The model file names no subsystems; reactions are grouped by the subsystem or pathway that their identifiers have in BiGG, VMH, KEGG or MetaCyc, so a group may be only a fragment of its pathway.

- NADH + O2 + 2 H+ + ABEE <=> H2O + NAD + CO2 + p-Aminophenol in the cytosol_0. 4 aminobenzoate NADH oxygen oxidoreductase 1 hydroxylating decarboxylating (EC 1.14.13.27), encoded by fig|287.6646.peg.940 or fig|287.6646.peg.3295.
- NADPH + O2 + 2 H+ + ABEE <=> H2O + NADP + CO2 + p-Aminophenol in the cytosol_0. 4 aminobenzoate NADPH oxygen oxidoreductase 1 hydroxylating decarboxylating (EC 1.14.13.27), encoded by fig|287.6646.peg.3295 or fig|287.6646.peg.940.
- H2O + Benzamide => NH3 + Benzoate in the cytosol_0. Acylamide aminohydrolase (EC 3.5.1.4), encoded by fig|287.6646.peg.1484 or fig|287.6646.peg.1724 or fig|287.6646.peg.1256.
- H2O + DNTP <=> H+ + PNP + DETP in the cytosol_0. rxn03721 (EC 3.1.8.1), encoded by fig|287.6646.peg.4436.
- H2O + Paraoxon <=> H+ + PNP + Diethylphosphoric acid in the cytosol_0. rxn03837 (EC 3.1.8.1), encoded by fig|287.6646.peg.4436.
- H2O + 4-Nitrophenyl phosphate => Phosphate + PNP in the cytosol_0. 4-Nitrophenyl phosphate phosphohydrolase (EC 3.1.3.1, 3.1.3.2, 3.1.3.41), encoded by fig|287.6646.peg.1801.
- H+ + 4-Hydroxybenzoate <=> CO2 + Phenol in the cytosol_0. 4 hydroxybenzoate carboxy lyase phenol forming (EC 4.1.1.61), encoded by fig|287.6646.peg.5872.

Subsystem: Aminobenzoate degradation